One subsystem of Pseudomonas_aeruginosa_F34365_SEED_model (liaochen1988/Source_code_for_Pseudomonas_Metabolomics_Paper), a genome-scale metabolic model of Pseudomonas aeruginosa: 10 reactions and 13 genes.
The model file names no subsystems; reactions are grouped by the subsystem or pathway that their identifiers have in BiGG, VMH, KEGG or MetaCyc, so a group may be only a fragment of its pathway.

1. ATP:D-fructose-1-phosphate 6-phosphotransferase, EC 2.7.1.56
   ATP + D-fructose-1-phosphate <=> ADP + H+ + D-fructose-1,6-bisphosphate  (cytosol_0)
   Genes: fig|287.6616.peg.1483 and unknown gene

2. ATP:6-deoxy-L-galactose 1-phosphotransferase, EC 2.7.1.52
   ATP + L-Fucose <=> ADP + H+ + L-Fucose 1-phosphate  (cytosol_0)
   Genes: fig|287.6616.peg.1483

3. D-Fructose 1-phosphate D-glyceraldehyde-3-phosphate-lyase, EC 4.1.2.13
   D-fructose-1-phosphate <=> Glycerone-phosphate + D-Glyceraldehyde  (cytosol_0)
   Genes: fig|287.6616.peg.587

4. L-Rhamnulose-1-phosphate lactaldehyde-lyase, EC 4.1.2.19
   L-Rhamnulose 1-phosphate <=> Glycerone-phosphate + L-Lactaldehyde  (cytosol_0)
   Genes: fig|287.6616.peg.1426

5. ATP:D-glyceraldehyde 3-phosphotransferase, EC 2.7.1.28
   ATP + D-Glyceraldehyde <=> ADP + H+ + Glyceraldehyde3-phosphate  (cytosol_0)
   Genes: fig|287.6616.peg.4261

6. D-Mannitol:NAD+ 2-oxidoreductase, EC 1.1.1.11, 1.1.1.124, 1.1.1.138
   NAD + D-Mannitol <=> NADH + H+ + D-Fructose  (cytosol_0)
   Genes: fig|287.6616.peg.2831

7. D-Mannose 6-phosphate 1,6-phosphomutase, EC 5.4.2.8
   D-mannose-6-phosphate <=> D-Mannose1-phosphate  (cytosol_0)
   Genes: fig|287.6616.peg.2146 or fig|287.6616.peg.5845

8. GTP:alpha-D-mannose-1-phosphate guanylyltransferase, EC 2.7.7.13
   GTP + D-Mannose1-phosphate <=> PPi + GDP-mannose  (cytosol_0)
   Genes: (fig|287.6616.peg.5979 or fig|287.6616.peg.2943 or fig|287.6616.peg.1493) or (fig|287.6616.peg.1493 or fig|287.6616.peg.2943 or fig|287.6616.peg.5979)

9. GDP mannose 4 6 hydro lyase GDP 4 dehydro 6 deoxy D mannose forming, EC 4.2.1.47
   GDP-mannose => H2O + GDP-4-dehydro-D-rhamnose  (cytosol_0)
   Genes: fig|287.6616.peg.5981 or fig|287.6616.peg.5980

10. GDP-D-mannose:NAD+ 6-oxidoreductase, EC 1.1.1.132
   H2O + 2 NAD + GDP-mannose <=> 2 NADH + 3 H+ + GDP-D-mannuronate  (cytosol_0)
   Genes: fig|287.6616.peg.1505 or fig|287.6616.peg.1505

Genes: fig|287.6616.peg.5981, fig|287.6616.peg.5980, fig|287.6616.peg.5979, fig|287.6616.peg.2943, fig|287.6616.peg.1493, fig|287.6616.peg.4261, fig|287.6616.peg.1483, fig|287.6616.peg.1505, fig|287.6616.peg.587, fig|287.6616.peg.2831, fig|287.6616.peg.1426, fig|287.6616.peg.2146, fig|287.6616.peg.5845

Subsystem: Fructose and mannose metabolism